Lipopolysaccharide biosynthesis in Escherichia coli BW2952
Subsystem of AGORA2 Escherichia coli BW2952, a genome-scale metabolic model of Escherichia coli BW2952, version 2.01. It holds 30 reactions and 31 genes.

reaction | equation | compartment | EC | gene rule | PMID
KDOPSr: 3-deoxy-D-manno-octulosonic-acid 8-phosphate synthease, reversible | D-Arabinose 5-phosphate + H2O + Phosphoenolpyruvate <=> 3-Deoxy-D-manno-octulosonate 8-phosphate + phosphate | cytosol | 2.5.1.55 | BWG_RS05760 | -
KDOPP: 3-deoxy-manno-octulosonate-8-phosphatase | H2O + 3-Deoxy-D-manno-octulosonate 8-phosphate => 3-Deoxy-D-manno-2-octulosonate + phosphate | cytosol | 3.1.3.45 | BWG_RS16030 | -
KDOCT2: 3-deoxy-manno-octulosonate cytidylyltransferase | CTP + 3-Deoxy-D-manno-2-octulosonate => CMP-3-deoxy-D-manno-octulosonate + Diphosphate | cytosol | 2.7.7.38 | (WP_000011603.1 or BWG_RS04295) or (WP_000922446.1 or BWG_RS06850 or BWG_RS00885) | -
CDOSKT: 3-deoxy-D-manno-octulosonic acid transferase | CMP-3-deoxy-D-manno-octulosonate + KDO-lipid IV(A) <=> CMP + H+ + KDO(2)-lipid IV(A) | cytosol | 2.4.99.13 | - | -
EDTXS1: Endotoxin Synthesis (lauroyl transferase) | Dodecanoyl-ACP (n-C12:0ACP) + KDO(2)-lipid IV(A) => acyl carrier protein + KDO(2)-lipid IV(A) with laurate | cytosol | 2.3.1.- | BWG_RS05035 or BWG_RS09190 or BWG_RS11845 | -
EDTXS2: Endotoxin Synthesis (myristoyl transferase) | KDO(2)-lipid IV(A) with laurate + Myristoyl-ACP (n-C14:0ACP) => acyl carrier protein + KDO(2)-lipid (A) | cytosol | 2.3.1.- | - | -
HEPT1: heptosyltransferase I (LPS core synthesis) | ADP-L-glycero-D-manno-heptose + KDO(2)-lipid (A) => ADP + H+ + heptosyl-kdo2-lipidA | cytosol | 2.4.1.- | BWG_RS18270 | -
HEPT2: heptosyltransferase II (LPS core synthesis) | ADP-L-glycero-D-manno-heptose + heptosyl-kdo2-lipidA => ADP + H+ + heptosyl-heptosyl-kdo2-lipidA | cytosol | 2.4.1.- | BWG_RS18265 | -
HEPK1: LPS heptose kinase I (LPS core synthesis) | ATP + heptosyl-heptosyl-kdo2-lipidA => ADP + H+ + phospho-heptosyl-heptosyl-kdo2-lipidA | cytosol | 2.7.1.166 | BWG_RS18315 | -
HEPT3: heptosyltransferase III (LPS core synthesis) | ADP-L-glycero-D-manno-heptose + phospho-heptosyl-heptosyl-kdo2-lipidA => ADP + H+ + heptosyl-phospho-heptosyl-heptosyl-kdo2-lipidA | cytosol | 2.4.1.- | BWG_RS18325 | -
HEPK2: LPS heptose kinase II (LPS core synthesis) | ATP + heptosyl-phospho-heptosyl-heptosyl-kdo2-lipidA => ADP + H+ + phospho-heptosyl-phospho-heptosyl-heptosyl-kdo2-lipidA | cytosol | 2.7.1.167 | BWG_RS18290 | -
MOAT3C: 3-deoxy-D-manno-octulosonic acid transferase III (LPS core biosynthesis) | CMP-3-deoxy-D-manno-octulosonate + phospho-heptosyl-phospho-heptosyl-heptosyl-kdo2-lipidA => CMP + H+ + kdo-phospho-heptosyl-phospho-heptosyl-heptosyl-kdo2-lipidA | cytosol | 2.4.99.12 | BWG_RS18285 | -
RHAT1: rhamnosyltransferase I (LPS core biosynthesis) | dTDP-L-rhamnose + kdo-phospho-heptosyl-phospho-heptosyl-heptosyl-kdo2-lipidA => dTDP + H+ + inner core oligosaccharide lipid A (E coli) | cytosol | 2.4.1.- | - | -
GLCTR1: glucosyltransferase I (LPS core synthesis) | inner core oligosaccharide lipid A (E coli) + UDPglucose => glucosyl-inner core oligosaccharide lipid A + H+ + UDP | cytosol | 2.4.1.- | BWG_RS18320 | -
GALT1: galactosyltransferase I (LPS core synthesis) | glucosyl-inner core oligosaccharide lipid A + UDPglucose => galactosyl-glucosyl-inner core oligosaccharide lipid A + H+ + UDP | cytosol | 2.4.1.- | BWG_RS18305 | -
GLCTR2: glucosyltransferase II (LPS core synthesis) | galactosyl-glucosyl-inner core oligosaccharide lipid A + UDPglucose => glucosyl-galactosyl-glucosyl-inner core oligosaccharide lipid A + H+ + UDP | cytosol | 2.4.1.- | - | -
GLCTR3: glucosyltransferase III (LPS core synthesis) | glucosyl-galactosyl-glucosyl-inner core oligosaccharide lipid A + UDPglucose => glucosyl-glucosyl-galactosyl-glucosyl-inner core oligosaccharide lipid A + H+ + UDP | cytosol | 2.4.1.- | - | -
HEPT4: heptosyltransferase IV (LPS core synthesis) | ADP-L-glycero-D-manno-heptose + glucosyl-glucosyl-galactosyl-glucosyl-inner core oligosaccharide lipid A => ADP + core oligosaccharide lipid A + H+ | cytosol | 2.4.1.56 | BWG_RS18280 | -
MOAT: 3-deoxy-D-manno-octulosonic acid transferase | CMP-3-deoxy-D-manno-octulosonate + 2,3,23-Tetrakis(beta-hydroxymyristoyl)-D-glucosaminyl-1,6-beta-D-glucosamine 1,4-bisphosphate => CMP + H+ + KDO-lipid IV(A) | cytosol | 2.4.99.12 | - | -
S7PIr: sedoheptulose 7-phosphate isomerase (reversible) | Sedoheptulose 7-phosphate <=> D-Glycero-D-manno-heptose 7-phosphate | cytosol | 5.3.1.- | - | -
GMHEPK: D-glycero-D-manno-heptose 7-phosphate kinase | ATP + D-Glycero-D-manno-heptose 7-phosphate => ADP + D-Glycero-D-manno-heptose 1,7-bisphosphate + H+ | cytosol | 2.7.1.167, 2.7.7.70 | - | -
GMHEPPA: D-glycero-D-manno-heptose 1,7-bisphosphate phosphatase | D-Glycero-D-manno-heptose 1,7-bisphosphate + H2O => D-Glycero-D-manno-heptose 1-phosphate + phosphate | cytosol | 3.1.3.82, 3.1.3.83 | BWG_RS01015 | -
GMHEPAT: D-glycero-D-manno-hepose 1-phosphate adenyltransferase | ATP + D-Glycero-D-manno-heptose 1-phosphate + H+ => ADP-D-glycero-D-manno-heptose + Diphosphate | cytosol | 2.7.1.167, 2.7.7.70 | - | -
AGMHE: ADP-D-glycero-D-manno-heptose epimerase | ADP-D-glycero-D-manno-heptose => ADP-L-glycero-D-manno-heptose | cytosol | 5.1.3.20 | BWG_RS18260 or WP_001309184.1 | -
TDPDRRr: dTDP-4-dehydrorhamnose reductase, reversible | dTDP-4-dehydro-6-deoxy-L-mannose(2-) + H+ + NADPH <=> dTDP-L-rhamnose + NADP+ | cytosol | 1.1.1.133 | BWG_RS10120 or BWG_RS10120 | -
UHGADA: UDP-3-O-acetylglucosamine deacetylase | H2O + UDP-3-O-(3-hydroxytetradecanoyl)-N-acetylglucosamine => Acetate + UDP-3-O-(3-hydroxytetradecanoyl)-D-glucosamine | cytosol | 3.5.1.108 | BWG_RS00490 or WP_000595482.1 | -
U23GAAT: UDP-3-O-(3-hydroxymyristoyl)glucosamine acyltransferase | (R)-3-Hydroxytetradecanoyl-[acyl-carrier protein] + UDP-3-O-(3-hydroxytetradecanoyl)-D-glucosamine => acyl carrier protein + H+ + UDP-2,3-bis(3-hydroxytetradecanoyl)glucosamine | cytosol | 2.3.1.191 | BWG_RS00905 | -
LPADSS: Lipid A disaccaride synthase | 2,3-Bis(3-hydroxytetradecanoyl)-beta-D-glucosaminyl 1-phosphate + UDP-2,3-bis(3-hydroxytetradecanoyl)glucosamine => H+ + Lipid A Disaccharide + UDP | cytosol | 2.4.1.182 | BWG_RS00920 or WP_000139654.1 | -
TDSK: Tetraacyldisaccharide 4kinase | ATP + Lipid A Disaccharide => ADP + H+ + 2,3,23-Tetrakis(beta-hydroxymyristoyl)-D-glucosaminyl-1,6-beta-D-glucosamine 1,4-bisphosphate | cytosol | 2.7.1.130 | BWG_RS04280 or WP_000570544.1 | -
USHD: UDP-sugar hydrolase | H2O + UDP-2,3-bis(3-hydroxytetradecanoyl)glucosamine => 2 H+ + 2,3-Bis(3-hydroxytetradecanoyl)-beta-D-glucosaminyl 1-phosphate + UMP | cytosol | 3.6.1.45 | BWG_RS02220 | -